Path2Models BMID000000140529: Glycine, serine and threonine metabolism
Organism: Nitrosomonas sp. AL212
31 reactions and 53 genes.
The model assigns no subsystems; reactions are grouped by the KEGG pathway of their KEGG reaction, so a group may be only a fragment of its pathway. Arrows are two-way because the pipeline did not curate directions.

1. ATP:L-aspartate 4-phosphotransferase (MNXR861_i), EC 2.7.2.4
   ATP + L-aspartate(1-) <=> 4-phosphonato-L-aspartic acid(2-) + ADP  (intracellular)
   Genes: NAL212_1513 or MetaCyc_GHZ8_1371_MONOMER

2. L-Aspartate-4-semialdehyde:NADP+ oxidoreductase (phosphorylating) (MNXR832_i), EC 1.2.1.11
   H(+) + 4-phosphonato-L-aspartic acid(2-) + NADPH <=> L-aspartate 4-semialdehyde + NADP(+) + phosphate  (intracellular)
   Genes: NAL212_0974 or MetaCyc_GHZ8_822_MONOMER

3. L-Homoserine:NAD+ oxidoreductase (MNXR3044_i), EC 1.1.1.3
   H(+) + NADH(2-) + L-aspartate 4-semialdehyde <=> L-homoserine zwitterion + NAD(+)  (intracellular)
   Genes: NAL212_1612

4. ATP:L-homoserine O-phosphotransferase (MNXR3047_i), EC 2.7.1.39
   H(+) + O-phosphonato-L-homoserine(2-) + ADP <=> ATP + L-homoserine zwitterion  (intracellular)
   Genes: NAL212_1090 or MetaCyc_GHZ8_942_MONOMER

5. L-homoserine:NADP+ oxidoreductase (MNXR3045_i), EC 1.1.1.3
   H(+) + L-aspartate 4-semialdehyde + NADPH <=> L-homoserine zwitterion + NADP(+)  (intracellular)
   Genes: NAL212_1612 or MetaCyc_GHZ8_1470_MONOMER

6. D-Glycerate:NADP+ 2-oxidoreductase (MNXR3016_i), EC 1.1.1.79, 1.1.1.81, 1.1.1.92
   H(+) + 3-hydroxypyruvate + NADPH <=> D-glycerate + NADP(+)  (intracellular)
   Genes: NAL212_0695 or MetaCyc_GHZ8_534_MONOMER

7. D-Glycerate:NAD+ 2-oxidoreductase (MNXR2769_i), EC 1.1.1.26, 1.1.1.29, 1.1.1.79, 1.1.1.81
   H(+) + NADH(2-) + 3-hydroxypyruvate <=> D-glycerate + NAD(+)  (intracellular)
   Genes: NAL212_0695

8. ATP:(R)-glycerate 2-phosphotransferase (MNXR2757_i), EC 2.7.1.165, 2.7.1.31
   H(+) + 2-phospho-D-glycerate + ADP <=> D-glycerate + ATP  (intracellular)
   Genes: MetaCyc_GHZ8_534_MONOMER

9. 3-Phospho-D-glycerate:NAD+ 2-oxidoreductase (MNXR4184_i), EC 1.1.1.95
   H(+) + NADH(2-) + 3-phospho-hydroxypyruvate <=> 3-phospho-D-glycerate + NAD(+)  (intracellular)
   Genes: NAL212_0736 or NAL212_1123 or MetaCyc_GHZ8_425_MONOMER or MetaCyc_GHZ8_575_MONOMER or MetaCyc_GHZ8_975_MONOMER

10. 2-Phospho-D-glycerate 2,3-phosphomutase (MNXR4195_i), EC 5.4.2.1, 5.4.2.4
   3-phospho-D-glycerate <=> 2-phospho-D-glycerate  (intracellular)
   Genes: NAL212_0607 or NAL212_2752 or NAL212_2884 or MetaCyc_GHZ8_445_MONOMER or MetaCyc_GHZ8_493_MONOMER or MetaCyc_GHZ8_2761_MONOMER

11. dihydrolipoylprotein:NAD+ oxidoreductase (MNXR2572_i), EC 1.8.1.4
   H(+) + NADH(2-) + lipoylprotein <=> dihydrolipoylprotein + NAD(+)  (intracellular)
   Genes: NAL212_1028 or NAL212_1335 or NAL212_1391

12. S-aminomethyldihydrolipoylprotein:(6S)-tetrahydrofolate aminomethyltransferase (ammonia-forming) (MNXR55550_i), EC 2.1.2.10
   NH4(+) + dihydrolipoylprotein + (6R)-5,10-methylenetetrahydrofolate <=> (6S)-5,6,7,8-tetrahydrofolate + S(8)-aminomethyldihydrolipoylprotein  (intracellular)
   Genes: NAL212_1914 or NAL212_2908

13. glycine:lipoylprotein oxidoreductase (decarboxylating and acceptor-aminomethylating) (MNXR55549_i), EC 1.4.4.2
   CO(2) + S(8)-aminomethyldihydrolipoylprotein <=> glycine + lipoylprotein  (intracellular)
   Genes: NAL212_1910 or NAL212_1912

14. L-Serine:glyoxylate aminotransferase (MNXR5465_i), EC 2.6.1.45
   L-serine + glyoxylate <=> glycine + 3-hydroxypyruvate  (intracellular)
   Genes: NAL212_0299 or NAL212_2908 or MetaCyc_GHZ8_135_MONOMER

15. 5,10-Methylenetetrahydrofolate:glycine hydroxymethyltransferase (MNXR2619_i), EC 2.1.2.1
   (6R)-5,10-methylenetetrahydrofolate + H2O + glycine <=> L-serine + (6S)-5,6,7,8-tetrahydrofolate  (intracellular)
   Genes: NAL212_2908 or NAL212_1914 or MetaCyc_GHZ8_2785_MONOMER

16. L-Serine:pyruvate aminotransferase (MNXR4896_i), EC 2.6.1.51
   pyruvate + L-serine <=> L-alanine zwitterion + 3-hydroxypyruvate  (intracellular)
   Genes: NAL212_0299 or MetaCyc_GHZ8_135_MONOMER

17. O-phospho-L-serine phosphohydrolase (MNXR4486_i), EC 3.1.3.2, 3.1.3.26, 3.1.3.3, 3.1.3.8
   H2O + O-phospho-L-serine <=> L-serine + phosphate  (intracellular)
   Genes: NAL212_2230 or MetaCyc_GHZ8_2099_MONOMER

18. L-serine ammonia-lyase (MNXR4812_i), EC 4.2.1.13, 4.3.1.15, 4.3.1.17, 4.3.1.19
   NH4(+) + pyruvate <=> L-serine  (intracellular)
   Genes: NAL212_1602 or NAL212_0412 or MetaCyc_GHZ8_1460_MONOMER

19. CDP-diacylglycerol:L-serine 3-phosphatidyltransferase (MNXR58187_i), EC 2.7.8.8
   H(+) + CMP + 3-sn-phosphatidyl-L-serine <=> a CDP-diacylglycerol + L-serine  (intracellular)
   Genes: NAL212_2181 or MetaCyc_GHZ8_2050_MONOMER

20. L-serine hydro-lyase [adding 1-C-(indol-3-yl)glycerol 3-phosphate; L-tryptophan and glyceraldehyde-3-phosphate-forming] (MNXR5139_i), EC 4.2.1.20
   H2O + D-glyceraldehyde 3-phosphate + L-tryptophan zwitterion <=> L-serine + (1S,2R)-1-C-(indol-3-yl)glycerol 3-phosphate(2-)  (intracellular)
   Genes: NAL212_0978 or NAL212_0979 or MetaCyc_GHZ8_826_MONOMER or MetaCyc_GHZ8_827_MONOMER

21. Glycine:2-oxoglutarate aminotransferase (MNXR33777_i), EC 2.6.1.4, 2.6.1.44
   2-oxoglutarate + glycine <=> glyoxylate + L-glutamate  (intracellular)
   Genes: NAL212_0299

22. 3-Phosphoserine:2-oxoglutarate aminotransferase (MNXR32268_i), EC 2.6.1.52
   2-oxoglutarate + O-phospho-L-serine <=> 3-phospho-hydroxypyruvate + L-glutamate  (intracellular)
   Genes: NAL212_1124 or MetaCyc_GHZ8_976_MONOMER

23. Glycine:ferricytochrome-c oxidoreductase (deaminating) (MNXR14580_i), EC 1.4.2.1
   H2O + 2 ferricytochrome c + glycine <=> 2 H(+) + NH4(+) + 2 ferrocytochrome c + glyoxylate  (intracellular)
   Genes: NAL212_0299

24. glycine:oxygen oxidoreductase (deaminating) (MNXR2774_i), EC 1.4.3.19, 1.4.3.3
   H2O + glycine + dioxygen <=> NH4(+) + hydrogen peroxide + glyoxylate  (intracellular)
   Genes: NAL212_0299 or MetaCyc_GHZ8_2778_MONOMER

25. L-threonine ammonia-lyase (2-oxobutanoate-forming) (MNXR5058_i), EC 4.3.1.19
   NH4(+) + 2-oxobutanoate <=> L-threonine zwitterion  (intracellular)
   Genes: NAL212_0412 or MetaCyc_GHZ8_249_MONOMER

26. O-phospho-L-homoserine phosphate-lyase (adding water;L-threonine-forming) (MNXR5064_i), EC 4.2.3.1, 4.2.99.2
   O-phosphonato-L-homoserine(2-) + H2O <=> L-threonine zwitterion + phosphate  (intracellular)
   Genes: NAL212_1613 or MetaCyc_GHZ8_1471_MONOMER

27. L-threonine:NAD+ oxidoreductase (MNXR5057_i), EC 1.1.1.103
   2 H(+) + NADH(2-) + L-2-amino-3-oxobutanoate <=> L-threonine zwitterion + NAD(+)  (intracellular)
   Genes: MetaCyc_GHZ8_406_MONOMER

28. p-cumic alcohol:NAD+ oxidoreductase (MNXR946_i), EC 1.2.1.3, 1.2.1.8
   H2O + betaine aldehyde + NAD(+) <=> 2 H(+) + NADH(2-) + betaine  (intracellular)
   Genes: MetaCyc_GHZ8_2573_MONOMER

29. Trimethylaminoacetate:L-homosysteine S-methyltransferase (MNXR949_i), EC 2.1.1.5
   homocysteine zwitterion + betaine <=> N,N-dimethylglycine zwitterion + L-methionine zwitterion  (intracellular)
   Genes: NAL212_0438 or NAL212_1609

30. aminoacetone:oxygen oxidoreductase(deaminating) (MNXR314_i), EC 1.4.3.21, 1.4.3.4
   NH4(+) + hydrogen peroxide + methylglyoxal <=> ammonioacetone + H2O + dioxygen  (intracellular)

31. choline:acceptor 1-oxidoreductase (MNXR56289_i), EC 1.1.99.1
   choline + an oxidized electron acceptor <=> AH2 + betaine aldehyde  (intracellular)
   Genes: MetaCyc_GHZ8_1801_MONOMER

Genes: NAL212_0607, NAL212_2752, NAL212_2884, MetaCyc_GHZ8_445_MONOMER, MetaCyc_GHZ8_493_MONOMER, MetaCyc_GHZ8_2761_MONOMER, NAL212_0299, NAL212_2908, MetaCyc_GHZ8_135_MONOMER, NAL212_0736, NAL212_1123, MetaCyc_GHZ8_425_MONOMER, MetaCyc_GHZ8_575_MONOMER, MetaCyc_GHZ8_975_MONOMER, NAL212_1513, MetaCyc_GHZ8_1371_MONOMER, NAL212_1124, MetaCyc_GHZ8_976_MONOMER, NAL212_2230, MetaCyc_GHZ8_2099_MONOMER, NAL212_1914, MetaCyc_GHZ8_2785_MONOMER, NAL212_0412, MetaCyc_GHZ8_249_MONOMER, NAL212_1613, MetaCyc_GHZ8_1471_MONOMER, NAL212_0974, MetaCyc_GHZ8_822_MONOMER, NAL212_1602, MetaCyc_GHZ8_1460_MONOMER, NAL212_1090, MetaCyc_GHZ8_942_MONOMER, NAL212_1910, NAL212_1912, NAL212_1612, MetaCyc_GHZ8_1470_MONOMER, NAL212_0695, MetaCyc_GHZ8_534_MONOMER, NAL212_1028, NAL212_1335, NAL212_1391, NAL212_2181, MetaCyc_GHZ8_2050_MONOMER, NAL212_0978, NAL212_0979, MetaCyc_GHZ8_826_MONOMER, MetaCyc_GHZ8_827_MONOMER, NAL212_0438, NAL212_1609, MetaCyc_GHZ8_2778_MONOMER, MetaCyc_GHZ8_1801_MONOMER, MetaCyc_GHZ8_406_MONOMER, MetaCyc_GHZ8_2573_MONOMER